Fructose and mannose metabolism - Rickettsia typhi Wilmington
KEGG pathway rty00051
Organism: Rickettsia typhi Wilmington (Prokaryotes > Bacteria > Alphaproteobacteria > Rickettsia)
Genes are placed on KEGG's reference pathway by orthology. The organism may not use every step.
Class: Metabolism > Carbohydrate metabolism

## Reactions
D-Mannose 6-phosphate <=> D-Mannose 1-phosphate (R01818, EC 5.4.2.8). Catalysed by phosphomannomutase: exoC (RT0494).
D-Allose 6-phosphate <=> D-Allulose 6-phosphate (R09030, EC 5.3.1.6). Catalysed by ribose 5-phosphate isomerase B: rpiB (RT0290).
